Biosynthesis of cofactors - Dyella caseinilytica (part 2 of 2)
KEGG pathway dcs01240
Organism: Dyella caseinilytica (Prokaryotes > Bacteria > other Gammaproteobacteria > Dyella)
The steps and any description are KEGG's general ones. This genome's genes are matched to them by orthology.

Ubiquinone biosynthesis, prokaryotes, chorismate (+ polyprenyl-PP) => ubiquinol (module M00117, partly present):
(8) 5-Methoxy-2-methyl-3-(all-trans-polyprenyl)benzene-1,4-diol => 3-Demethylubiquinol. 5-Methoxy-2-methyl-3-(all-trans-polyprenyl)benzene-1,4-diol + Reduced acceptor + Oxygen <=> 3-Demethylubiquinol + Acceptor + H2O (R12067, EC 1.14.99.60). Catalysed by 3-demethoxyubiquinol 3-hydroxylase: coq7 (ISN74_15890).
(9) 3-Demethylubiquinol => Ubiquinol. S-Adenosyl-L-methionine + 3-Demethylubiquinol <=> S-Adenosyl-L-homocysteine + Ubiquinol (R12657, EC 2.1.1.64). Catalysed by 2-polyprenyl-6-hydroxyphenyl methylase / 3-demethylubiquinone-9 3-methyltransferase: ubiG.

Tetrahydrofolate biosynthesis, mediated by ribA and trpF, GTP => THF (module M00840, partly present):
(1) GTP => 2,5-Diamino-6-(5-phospho-D-ribosylamino)pyrimidin-4(3H)-one. Reaction R00425 (ISN74_09895, ribB), as in step 1 of module M00125.
(2) 2,5-Diamino-6-(5-phospho-D-ribosylamino)pyrimidin-4(3H)-one => Dihydroneopterin phosphate. Reaction R11072. No gene is listed for this step.
(3) Dihydroneopterin phosphate => 7,8-Dihydroneopterin. Reaction R04621. No gene is listed for this step.
(4) 7,8-Dihydroneopterin => 6-(Hydroxymethyl)-7,8-dihydropterin. 7,8-Dihydroneopterin <=> Glycolaldehyde + 6-(Hydroxymethyl)-7,8-dihydropterin (R03504, EC 4.1.2.25). Catalysed by 7,8-dihydroneopterin aldolase/epimerase/oxygenase: folB (ISN74_01365).
(5) 6-(Hydroxymethyl)-7,8-dihydropterin => 6-Hydroxymethyl-7,8-dihydropterin diphosphate. ATP + 6-(Hydroxymethyl)-7,8-dihydropterin <=> AMP + 6-Hydroxymethyl-7,8-dihydropterin diphosphate (R03503, EC 2.7.6.3). Catalysed by 2-amino-4-hydroxy-6-hydroxymethyldihydropteridine diphosphokinase: folK (ISN74_01370), folK (ISN74_06210).
(6) From the product of step 4: 6-(Hydroxymethyl)-7,8-dihydropterin => Dihydropteroate. 6-(Hydroxymethyl)-7,8-dihydropterin + 4-Aminobenzoate <=> Dihydropteroate + H2O (R03066, EC 2.5.1.15). Catalysed by dihydropteroate synthase: folP (ISN74_08200).
(7) From the product of step 5: 6-Hydroxymethyl-7,8-dihydropterin diphosphate => Dihydropteroate. 6-Hydroxymethyl-7,8-dihydropterin diphosphate + 4-Aminobenzoate <=> Diphosphate + Dihydropteroate (R03067, EC 2.5.1.15). Catalysed by dihydropteroate synthase: folP.
(8) Dihydropteroate => Dihydrofolate. ATP + Dihydropteroate + L-Glutamate <=> ADP + Orthophosphate + Dihydrofolate (R02237, EC 6.3.2.12, 6.3.2.17). Catalysed by dihydrofolate synthase / folylpolyglutamate synthase: folC (ISN74_11280).
(9) Dihydrofolate <=> Tetrahydrofolate. Tetrahydrofolate + NAD+ <=> Dihydrofolate + NADH + H+ (R00936, EC 1.5.1.3). Catalysed by dihydrofolate reductase: ISN74_03420. Alternatively: Tetrahydrofolate + NADP+ <=> Dihydrofolate + NADPH + H+ (R00939, EC 1.5.1.3). Catalysed by dihydrofolate reductase: ISN74_03420.

NAD biosynthesis, tryptophan => quinolinate => NAD (module M00912, partly present):
(1) L-Tryptophan => L-Formylkynurenine. L-Tryptophan + Oxygen <=> L-Formylkynurenine (R00678, EC 1.13.11.11). Catalysed by tryptophan 2,3-dioxygenase: ISN74_16100.
(2) L-Formylkynurenine => L-Kynurenine. Reaction R01959. No gene is listed for this step.
(3) L-Kynurenine => 3-Hydroxy-L-kynurenine. L-Kynurenine + Oxygen + NADPH + H+ <=> 3-Hydroxy-L-kynurenine + NADP+ + H2O (R01960, EC 1.14.13.9). Catalysed by kynurenine 3-monooxygenase: ISN74_06535.
(4) 3-Hydroxy-L-kynurenine => 3-Hydroxyanthranilate. 3-Hydroxy-L-kynurenine + H2O <=> 3-Hydroxyanthranilate + L-Alanine (R02668, EC 3.7.1.3). Catalysed by kynureninase: kynU (ISN74_04920).
(5) 3-Hydroxyanthranilate => 2-Amino-3-carboxymuconate semialdehyde. 3-Hydroxyanthranilate + Oxygen <=> 2-Amino-3-carboxymuconate semialdehyde (R02665, EC 1.13.11.6). Catalysed by 3-hydroxyanthranilate 3,4-dioxygenase: ISN74_10920.
(6) 2-Amino-3-carboxymuconate semialdehyde => Quinolinate. Quinolinate + H2O <=> 2-Amino-3-carboxymuconate semialdehyde (R04293). Non-enzymatic.
(7) Quinolinate => Nicotinate D-ribonucleotide. Nicotinate D-ribonucleotide + Diphosphate + CO2 <=> Quinolinate + 5-Phospho-alpha-D-ribose 1-diphosphate (R03348, EC 2.4.2.19). Catalysed by nicotinate-nucleotide pyrophosphorylase (carboxylating): nadC (ISN74_03320).
(8) Nicotinate D-ribonucleotide => Deamino-NAD+. ATP + Nicotinate D-ribonucleotide <=> Diphosphate + Deamino-NAD+ (R03005, EC 2.7.7.18). Catalysed by nicotinate-nucleotide adenylyltransferase: nadD (ISN74_04480).
(9) Deamino-NAD+ => NAD+. ATP + Deamino-NAD+ + L-Glutamine + H2O <=> AMP + Diphosphate + NAD+ + L-Glutamate (R00257, EC 6.3.5.1). Catalysed by NAD+ synthase (glutamine-hydrolysing): ISN74_02840.

De novo pyrimidine biosynthesis, glutamine (+ PRPP) => UMP (module M00051, partly present):
(1) L-Glutamine => Carbamoyl phosphate. 2 ATP + L-Glutamine + HCO3- + H2O <=> 2 ADP + Orthophosphate + L-Glutamate + Carbamoyl phosphate (R00575, EC 6.3.5.5). Catalysed by carbamoyl-phosphate synthase large subunit: carB (ISN74_08870); carbamoyl-phosphate synthase small subunit: carA (ISN74_08865).
(2) Carbamoyl phosphate => N-Carbamoyl-L-aspartate. Carbamoyl phosphate + L-Aspartate <=> Orthophosphate + N-Carbamoyl-L-aspartate (R01397, EC 2.1.3.2). Catalysed by aspartate carbamoyltransferase catalytic subunit: ISN74_03825.
(3) N-Carbamoyl-L-aspartate => (S)-Dihydroorotate. (S)-Dihydroorotate + H2O <=> N-Carbamoyl-L-aspartate (R01993, EC 3.5.2.3). Catalysed by dihydroorotase: ISN74_04835.
(4) (S)-Dihydroorotate => Orotate. (S)-Dihydroorotate + Quinone <=> Orotate + Hydroquinone (R01868, EC 1.3.5.2). Catalysed by dihydroorotate dehydrogenase: ISN74_12350.
(5) Orotate + 5-Phospho-alpha-D-ribose 1-diphosphate => Orotidine 5'-phosphate. Orotidine 5'-phosphate + Diphosphate <=> Orotate + 5-Phospho-alpha-D-ribose 1-diphosphate (R01870, EC 2.4.2.10). Catalysed by orotate phosphoribosyltransferase: pyrE (ISN74_00545).
(6) Orotidine 5'-phosphate => UMP. Orotidine 5'-phosphate <=> UMP + CO2 (R00965, EC 4.1.1.23). Catalysed by orotidine-5'-phosphate decarboxylase: pyrF (ISN74_15285).

Thiamine biosynthesis, prokaryotes, AIR (+ DXP/tyrosine) => TMP/TPP (module M00127, partly present):
(1) Sulfur-carrier protein => Adenylyl-[sulfur-carrier protein]. Reaction R07459. No gene is listed for this step.
(2) Adenylyl-[sulfur-carrier protein] => Thiocarboxy-[sulfur-carrier protein]. Reaction R07461. No gene is listed for this step.
(3) New starting compound: L-Tyrosine => Iminoglycine. Reaction R10246. No gene is listed for this step.
(4) 1-Deoxy-D-xylulose 5-phosphate + Iminoglycine + Thiocarboxy-[sulfur-carrier protein] => 2-[(2R,5Z)-2-Carboxy-4-methylthiazol-5(2H)-ylidene]ethyl phosphate. 1-Deoxy-D-xylulose 5-phosphate + Iminoglycine + Thiocarboxy-[sulfur-carrier protein] <=> 2-[(2R,5Z)-2-Carboxy-4-methylthiazol-5(2H)-ylidene]ethyl phosphate + Sulfur-carrier protein + 2 H2O (R10247, EC 2.8.1.10). Catalysed by thiazole synthase: ISN74_15470.
(5) 2-[(2R,5Z)-2-Carboxy-4-methylthiazol-5(2H)-ylidene]ethyl phosphate => 2-(2-Carboxy-4-methylthiazol-5-yl)ethyl phosphate. Reaction R09977. No gene is listed for this step.
(6) New starting compound: Aminoimidazole ribotide => 4-Amino-2-methyl-5-(phosphooxymethyl)pyrimidine. Aminoimidazole ribotide + S-Adenosyl-L-methionine <=> 4-Amino-2-methyl-5-(phosphooxymethyl)pyrimidine + 5'-Deoxyadenosine + L-Methionine + Formate + CO (R03472, EC 4.1.99.17). Catalysed by phosphomethylpyrimidine synthase: thiC (ISN74_02005).
(7) 4-Amino-2-methyl-5-(phosphooxymethyl)pyrimidine => 4-Amino-5-hydroxymethyl-2-methylpyrimidine diphosphate. ATP + 4-Amino-2-methyl-5-(phosphooxymethyl)pyrimidine <=> ADP + 4-Amino-5-hydroxymethyl-2-methylpyrimidine diphosphate (R04509, EC 2.7.4.7). Catalysed by hydroxymethylpyrimidine/phosphomethylpyrimidine kinase: thiD (ISN74_06160).
(8) 4-Amino-5-hydroxymethyl-2-methylpyrimidine diphosphate + 2-(2-Carboxy-4-methylthiazol-5-yl)ethyl phosphate => Thiamin monophosphate. 4-Amino-5-hydroxymethyl-2-methylpyrimidine diphosphate + 2-(2-Carboxy-4-methylthiazol-5-yl)ethyl phosphate <=> Thiamin monophosphate + Diphosphate + CO2 (R10712, EC 2.5.1.3). Catalysed by thiamine-phosphate pyrophosphorylase: thiE (ISN74_09325).
(9) Thiamin monophosphate => Thiamin diphosphate. ATP + Thiamin monophosphate <=> ADP + Thiamin diphosphate (R00617, EC 2.7.4.16). Catalysed by thiamine-monophosphate kinase: thiL (ISN74_15210).

NAD biosynthesis, aspartate => quinolinate => NAD (module M00115, partly present):
(1) L-Aspartate => Iminoaspartate. L-Aspartate + NAD+ <=> Iminoaspartate + NADH + H+ (R07410, EC 1.4.1.21). Catalysed by aspartate dehydrogenase: ISN74_17275. Alternatively: L-Aspartate + NADP+ <=> Iminoaspartate + NADPH + H+ (R07407, EC 1.4.1.21). Catalysed by aspartate dehydrogenase: ISN74_17275.
(2) Iminoaspartate => Quinolinate. Reaction R04292. No gene is listed for this step.
(3) Quinolinate => Nicotinate D-ribonucleotide. Reaction R03348 (nadC), as in step 7 of module M00912.
(4) Nicotinate D-ribonucleotide => Deamino-NAD+. Reaction R03005 (nadD), as in step 8 of module M00912.
(5) Deamino-NAD+ => NAD+. Reaction R00257 (ISN74_02840), as in step 9 of module M00912.

Pyridoxal phosphate biosynthesis, erythrose-4P => pyridoxal-P (module M00124, partly present):
(1) D-Erythrose 4-phosphate <=> 4-Phospho-D-erythronate. Reaction R01825. No gene is listed for this step.
(2) 4-Phospho-D-erythronate <=> 2-Oxo-3-hydroxy-4-phosphobutanoate. Reaction R04210. No gene is listed for this step.
(3) 2-Oxo-3-hydroxy-4-phosphobutanoate <=> O-Phospho-4-hydroxy-L-threonine. O-Phospho-4-hydroxy-L-threonine + 2-Oxoglutarate <=> 2-Oxo-3-hydroxy-4-phosphobutanoate + L-Glutamate (R05085, EC 2.6.1.52). Catalysed by phosphoserine aminotransferase: serC (ISN74_10705).
(4) O-Phospho-4-hydroxy-L-threonine => 2-Amino-3-oxo-4-phosphonooxybutyrate. O-Phospho-4-hydroxy-L-threonine + NAD+ <=> 2-Amino-3-oxo-4-phosphonooxybutyrate + NADH + H+ (R05681, EC 1.1.1.262). Catalysed by 4-hydroxythreonine-4-phosphate dehydrogenase: pdxA (ISN74_02465).
(5) 2-Amino-3-oxo-4-phosphonooxybutyrate => 3-Amino-2-oxopropyl phosphate. 2-Amino-3-oxo-4-phosphonooxybutyrate <=> 3-Amino-2-oxopropyl phosphate + CO2 (R07406, EC 1.1.1.262). Catalysed by 4-hydroxythreonine-4-phosphate dehydrogenase: pdxA.
(6) 3-Amino-2-oxopropyl phosphate => Pyridoxine phosphate. 3-Amino-2-oxopropyl phosphate + 1-Deoxy-D-xylulose 5-phosphate <=> Pyridoxine phosphate + Orthophosphate + 2 H2O (R05838, EC 2.6.99.2). Catalysed by pyridoxine 5-phosphate synthase: ISN74_20605.
(7) Pyridoxine phosphate => Pyridoxal phosphate. Pyridoxine phosphate + Oxygen <=> Hydrogen peroxide + Pyridoxal phosphate (R00278, EC 1.4.3.5). Catalysed by pyridoxamine 5'-phosphate oxidase: pdxH (ISN74_03785).

Molybdenum cofactor biosynthesis, GTP => molybdenum cofactor (module M00880, partly present):
(1) GTP => (8S)-3',8-Cyclo-7,8-dihydroguanosine 5'-triphosphate. GTP + S-Adenosyl-L-methionine + Reduced acceptor <=> (8S)-3',8-Cyclo-7,8-dihydroguanosine 5'-triphosphate + 5'-Deoxyadenosine + L-Methionine + Acceptor (R09394, EC 4.1.99.22). Catalysed by GTP 3',8-cyclase: moaA (ISN74_12645).
(2) (8S)-3',8-Cyclo-7,8-dihydroguanosine 5'-triphosphate => Precursor Z. (8S)-3',8-Cyclo-7,8-dihydroguanosine 5'-triphosphate + H2O <=> Precursor Z + Diphosphate (R11372, EC 4.6.1.17). Catalysed by cyclic pyranopterin monophosphate synthase: ISN74_12650.
(3) Precursor Z => Molybdopterin. Precursor Z + 2 Thiocarboxy-[sulfur-carrier protein] <=> Molybdopterin + 2 Sulfur-carrier protein (R09395, EC 2.8.1.12). Catalysed by molybdopterin synthase catalytic subunit: ISN74_12665.
(4) Molybdopterin => Adenylated molybdopterin. Reaction R09726. No gene is listed for this step.
(5) Adenylated molybdopterin => Molybdoenzyme molybdenum cofactor. Adenylated molybdopterin + Molybdate <=> Molybdoenzyme molybdenum cofactor + AMP + H2O (R09735, EC 2.10.1.1). Catalysed by molybdopterin molybdotransferase: ISN74_12655.

C1-unit interconversion, prokaryotes (module M00140, partly present):
(1) Tetrahydrofolate => 5,10-Methylenetetrahydrofolate. 5,10-Methylenetetrahydrofolate + Glycine + H2O <=> Tetrahydrofolate + L-Serine (R00945, EC 2.1.2.1). Catalysed by glycine hydroxymethyltransferase: ISN74_15260.
(2) 5,10-Methylenetetrahydrofolate <=> 5,10-Methenyltetrahydrofolate. 5,10-Methylenetetrahydrofolate + NADP+ <=> 5,10-Methenyltetrahydrofolate + NADPH (R01220, EC 1.5.1.5). Catalysed by methylenetetrahydrofolate dehydrogenase (NADP+) / methenyltetrahydrofolate cyclohydrolase: folD (ISN74_10470).
(3) 5,10-Methenyltetrahydrofolate <=> 10-Formyltetrahydrofolate. 5,10-Methenyltetrahydrofolate + H2O <=> 10-Formyltetrahydrofolate + H+ (R01655, EC 3.5.4.9). Catalysed by methylenetetrahydrofolate dehydrogenase (NADP+) / methenyltetrahydrofolate cyclohydrolase: folD.
(4) 10-Formyltetrahydrofolate => Tetrahydrofolate. Reaction R00943. No gene is listed for this step.

Further reactions:
Cobyrinate => Cob(II)yrinate a,c diamide. Cobyrinate + 2 L-Glutamine + 2 ATP + 2 H2O <=> Cob(II)yrinate a,c diamide + 2 L-Glutamate + 2 ADP + 2 Orthophosphate (R05815, EC 6.3.5.11). Catalysed by cobyrinic acid a,c-diamide synthase: ISN74_02890.
1,4-Dihydroxy-2-naphthoyl-CoA => 1,4-Dihydroxy-2-naphthoate. 1,4-Dihydroxy-2-naphthoyl-CoA + H2O <=> 1,4-Dihydroxy-2-naphthoate + CoA (R07262, EC 3.1.2.28). Catalysed by 1,4-dihydroxy-2-naphthoyl-CoA hydrolase: ISN74_01535.
Hydrogenobyrinate => Hydrogenobyrinate a,c diamide. Hydrogenobyrinate + 2 L-Glutamine + 2 ATP + 2 H2O <=> Hydrogenobyrinate a,c diamide + 2 Orthophosphate + 2 L-Glutamate + 2 ADP (R05224, EC 6.3.5.9). Catalysed by cobyrinic acid a,c-diamide synthase: ISN74_02890.
Demethylmenaquinol => Menaquinol. Demethylmenaquinol + S-Adenosyl-L-methionine <=> Menaquinol + S-Adenosyl-L-homocysteine (R09736, EC 2.1.1.163). Catalysed by demethylmenaquinone methyltransferase / 2-methoxy-6-polyprenyl-1,4-benzoquinol methylase: ubiE.
Coproporphyrin III => Fe-coproporphyrin III. Fe-coproporphyrin III + 2 H+ <=> Coproporphyrin III + Fe2+ (R11329, EC 4.99.1.9). Catalysed by protoporphyrin/coproporphyrin ferrochelatase: ISN74_17780.
D-Glucose 1-phosphate => UDP-glucose. UTP + D-Glucose 1-phosphate <=> Diphosphate + UDP-glucose (R00289, EC 2.7.7.9). Catalysed by UTP--glucose-1-phosphate uridylyltransferase: galU (ISN74_08945).
UDP-glucose => UDP-glucuronate. UDP-glucose + H2O + 2 NAD+ <=> UDP-glucuronate + 2 NADH + 2 H+ (R00286, EC 1.1.1.22). Catalysed by UDPglucose 6-dehydrogenase: ISN74_07375.
8-Amino-7-(carboxyamino)nonanoate => Dethiobiotin. 8-Amino-7-(carboxyamino)nonanoate + ATP <=> Dethiobiotin + ADP + Orthophosphate (R12934, EC 6.3.3.3). Catalysed by dethiobiotin synthetase: bioD.
4-Amino-4-deoxychorismate => 4-Aminobenzoate. 4-Amino-4-deoxychorismate <=> 4-Aminobenzoate + Pyruvate (R05553, EC 4.1.3.38). Catalysed by 4-amino-4-deoxychorismate lyase: pabC (ISN74_06905).
Phylloquinone => Phylloquinol. Phylloquinone + NADH + H+ <=> Phylloquinol + NAD+ (R03816, EC 1.6.5.2). Catalysed by NAD(P)H dehydrogenase (quinone): wrbA (ISN74_14615); NAD(P)H dehydrogenase (quinone): ISN74_16465.
Heme => Heme O. Heme + H2O + trans,trans-Farnesyl diphosphate <=> Heme O + Diphosphate (R07411, EC 2.5.1.141). Catalysed by heme o synthase: ISN74_01285.
Heme O => Heme A. Heme O + H2O + 2 Acceptor <=> Heme A + 2 Reduced acceptor (R07412, EC 1.17.99.9). Catalysed by heme a synthase: ISN74_01280.
GTP => 7,8-Dihydroneopterin 3'-triphosphate. GTP + H2O <=> 7,8-Dihydroneopterin 3'-triphosphate + Formate (R00424, EC 3.5.4.16). Catalysed by GTP cyclohydrolase IA: folE (ISN74_01500); GTP cyclohydrolase IB: ISN74_04825.
7,8-Dihydroneopterin 3'-triphosphate => 6-Pyruvoyltetrahydropterin. 7,8-Dihydroneopterin 3'-triphosphate <=> 6-Pyruvoyltetrahydropterin + Triphosphate (R04286, EC 4.2.3.12). Catalysed by 6-pyruvoyltetrahydropterin/6-carboxytetrahydropterin synthase: queD (ISN74_19125).
4-Methyl-5-(2-phosphooxyethyl)thiazole + 4-Amino-5-hydroxymethyl-2-methylpyrimidine diphosphate => Thiamin monophosphate. 4-Amino-5-hydroxymethyl-2-methylpyrimidine diphosphate + 4-Methyl-5-(2-phosphooxyethyl)thiazole <=> Diphosphate + Thiamin monophosphate (R03223, EC 2.5.1.3). Catalysed by thiamine-phosphate pyrophosphorylase: thiE.
Menaquinone => Menaquinol. Menaquinone + H+ + NADH <=> Menaquinol + NAD+ (R02964, EC 1.6.5.2). Catalysed by NAD(P)H dehydrogenase (quinone): wrbA; NAD(P)H dehydrogenase (quinone): ISN74_16465.
NAD+ => NADP+. ATP + NAD+ <=> ADP + NADP+ (R00104, EC 2.7.1.23). Catalysed by NAD+ kinase: ISN74_12500.
Dihydrofolate <=> Folate. Dihydrofolate + NAD+ <=> Folate + NADH + H+ (R02235, EC 1.5.1.3). Catalysed by dihydrofolate reductase: ISN74_03420.
Folate => Tetrahydrofolate. Tetrahydrofolate + 2 NAD+ <=> Folate + 2 NADH + 2 H+ (R00937, EC 1.5.1.3). Catalysed by dihydrofolate reductase: ISN74_03420.
Tetrahydrofolate <=> THF-L-glutamate. ATP + Tetrahydrofolate + L-Glutamate <=> ADP + Orthophosphate + THF-L-glutamate (R00942, EC 6.3.2.17). Catalysed by dihydrofolate synthase / folylpolyglutamate synthase: folC.
Folate => Tetrahydrofolate. Tetrahydrofolate + 2 NADP+ <=> Folate + 2 NADPH + 2 H+ (R00940, EC 1.5.1.3). Catalysed by dihydrofolate reductase: ISN74_03420.
Dihydrofolate <=> Folate. Dihydrofolate + NADP+ <=> Folate + NADPH + H+ (R02236, EC 1.5.1.3). Catalysed by dihydrofolate reductase: ISN74_03420.
UDP-glucuronate <=> UDP-D-galacturonate (R01385, EC 5.1.3.6). Catalysed by UDP-glucuronate 4-epimerase: ISN74_04040, ISN74_19480.
4-Amino-5-hydroxymethyl-2-methylpyrimidine => 4-Amino-2-methyl-5-(phosphooxymethyl)pyrimidine. ATP + 4-Amino-5-hydroxymethyl-2-methylpyrimidine <=> ADP + 4-Amino-2-methyl-5-(phosphooxymethyl)pyrimidine (R03471, EC 2.7.1.49). Catalysed by hydroxymethylpyrimidine/phosphomethylpyrimidine kinase: thiD.
5-(2-Hydroxyethyl)-4-methylthiazole => 4-Methyl-5-(2-phosphooxyethyl)thiazole. ATP + 5-(2-Hydroxyethyl)-4-methylthiazole <=> ADP + 4-Methyl-5-(2-phosphooxyethyl)thiazole (R04448, EC 2.7.1.50). Catalysed by hydroxyethylthiazole kinase: thiM (ISN74_09330).
Enzyme N6-(dihydrolipoyl)lysine <=> Enzyme N6-(lipoyl)lysine. Enzyme N6-(dihydrolipoyl)lysine + NAD+ <=> Enzyme N6-(lipoyl)lysine + NADH + H+ (R07618, EC 1.8.1.4). Catalysed by dihydrolipoyl dehydrogenase: lpdA (ISN74_07095), lpdA (ISN74_17145).
L-Methionine => S-Adenosyl-L-methionine. Orthophosphate + Diphosphate + S-Adenosyl-L-methionine <=> ATP + L-Methionine + H2O (R00177, EC 2.5.1.6). Catalysed by S-adenosylmethionine synthetase: ISN74_02295.
Nicotinamide => Nicotinate. Nicotinamide + H2O <=> Nicotinate + Ammonia (R01268, EC 3.5.1.19). Catalysed by nicotinamidase/pyrazinamidase: pncA (ISN74_16345).
Nicotinate => Nicotinate D-ribonucleotide. Nicotinate D-ribonucleotide + Diphosphate + ADP + Orthophosphate <=> Nicotinate + 5-Phospho-alpha-D-ribose 1-diphosphate + ATP + H2O + H+ (R01724, EC 6.3.4.21). Catalysed by nicotinate phosphoribosyltransferase: pncB (ISN74_13405).
Cob(I)alamin => Cobamide coenzyme. ATP + Cob(I)alamin <=> Triphosphate + Cobamide coenzyme (R01492, EC 2.5.1.17). Catalysed by cob(I)alamin adenosyltransferase: ISN74_02490; cob(I)alamin adenosyltransferase: cobO.
Biopterin => Tetrahydrobiopterin. Tetrahydrobiopterin + 2 NADP+ <=> Biopterin + 2 NADPH + 2 H+ (R01812, EC 1.5.1.33). Catalysed by pteridine reductase: ISN74_01380.
3-(4-Hydroxyphenyl)pyruvate => Homogentisate. 3-(4-Hydroxyphenyl)pyruvate + Oxygen <=> Homogentisate + CO2 (R02521, EC 1.13.11.27). Catalysed by 4-hydroxyphenylpyruvate dioxygenase: hppD (ISN74_16085).
Reduced FMN => Dimethylbenzimidazole. Reduced FMN + Oxygen <=> Dimethylbenzimidazole + D-Erythrose 4-phosphate + H2O (R09083, EC 1.13.11.79). Catalysed by 5,6-dimethylbenzimidazole synthase: bluB (ISN74_00965).
Biopterin => 7,8-Dihydrobiopterin. 7,8-Dihydrobiopterin + NADP+ <=> Biopterin + NADPH + H+ (R12644, EC 1.5.1.33). Catalysed by pteridine reductase: ISN74_01380.
7,8-Dihydrobiopterin => Tetrahydrobiopterin. Tetrahydrobiopterin + NADP+ <=> 7,8-Dihydrobiopterin + NADPH + H+ (R11765, EC 1.5.1.3, 1.5.1.33). Catalysed by dihydrofolate reductase: ISN74_03420; pteridine reductase: ISN74_01380.
THF-polyglutamate <=> THF-polyglutamate. ATP + THF-polyglutamate(n) + L-Glutamate <=> ADP + Orthophosphate + THF-polyglutamate(n+1) (R04241, EC 6.3.2.17). Catalysed by dihydrofolate synthase / folylpolyglutamate synthase: folC.

Modules complete in this genome:
Riboflavin biosynthesis, plants and bacteria, GTP => riboflavin/FMN/FAD (M00125)
Adenine ribonucleotide biosynthesis, IMP => ADP,ATP (M00049)
Pyrimidine ribonucleotide biosynthesis, UMP => UDP/UTP,CDP/CTP (M00052)
Glutathione biosynthesis, glutamate => glutathione (M00118)
Pantothenate biosynthesis, valine/L-aspartate => pantothenate (M00119)
Coenzyme A biosynthesis, pantothenate => CoA (M00120)
Heme biosynthesis, plants and bacteria, glutamate => heme (M00121)
Cobalamin biosynthesis, cobyrinate a,c-diamide => cobalamin (M00122)
Biotin biosynthesis, pimeloyl-ACP/CoA => biotin (M00123)
Pimeloyl-ACP biosynthesis, BioC-BioH pathway, malonyl-ACP => pimeloyl-ACP (M00572)
Siroheme biosynthesis, glutamyl-tRNA => siroheme (M00846)
Lipoic acid biosynthesis, plants and bacteria, octanoyl-ACP => dihydrolipoyl-E2/H (M00881)
